Selenocompound metabolism in Pseudomonas putida KT2440
Subsystem of model_ppu5 (SystemsBioinformatics/pub-data), a genome-scale metabolic model of Pseudomonas putida KT2440. It holds 9 reactions and 6 genes.

1. R03596 (Hydrogenselenide+3NADP++3H2O<=>Selenite+3NADPH+5H+)
   Hydrogen selenide + 3 H2O + 3 NADP+ <-> Selenite + 5 H+ + 3 NADPH  (C 00001)
   Genes: PP_4456

2. R09367 (Selenite+4Glutathione+2H+<=>Selenodiglutathione+Glutathionedisulfide+3H2O)
   Selenite + 4 Glutathione + 2 H+ <-> Glutathione disulfide + Selenodiglutathione + 3 H2O  (C 00001)

3. R09368 (Selenodiglutathione+Glutathione<=>Glutathioselenol+Glutathionedisulfide)
   Glutathione + Selenodiglutathione <-> Glutathione disulfide + Glutathioselenol  (C 00001)

4. R03595 (ATP+Hydrogenselenide+H2O<=>AMP+Selenophosphoricacid+Orthophosphate)
   Hydrogen selenide + ATP + H2O <-> Selenophosphoric acid + AMP + Orthophosphate  (C 00001)
   Genes: PP_3805 or PP_4858

5. R04944 (O-Phosphorylhomoserine+L-Selenocysteine<=>L-Selenocystathionine+Orthophosphate)
   O-Phosphorylhomoserine + L-Selenocysteine <-> L-Selenocystathionine + Orthophosphate  (C 00001)
   Genes: PP_0659

6. R04946 (O-Succinyl-L-homoserine+L-Selenocysteine<=>L-Selenocystathionine+Succinate)
   O-Succinyl-L-homoserine + L-Selenocysteine <-> Succinate + L-Selenocystathionine  (C 00001)
   Genes: PP_0659

7. R09365 (Selenohomocysteine+5-Methyltetrahydropteroyltri-L-glutamate<=>L-Selenomethionine+Tetrahydropteroyltri-L-glutamate)
   Selenohomocysteine + 5-Methyltetrahydropteroyltri-L-glutamate <-> L-Selenomethionine + Tetrahydropteroyltri-L-glutamate  (C 00001)
   Genes: PP_2698

8. R04770 (L-Selenomethionine+H2O<=>Methaneselenol+Ammonia+2-Oxobutanoate)
   L-Selenomethionine + H2O <-> 2-Oxobutanoate + Methaneselenol + Ammonia  (C 00001)
   Genes: PP_1308

9. R09372 (2NADPH+2H++Methylselenicacid<=>2NADP++2H2O+Methaneselenol)
   Methylselenic acid + 2 H+ + 2 NADPH <-> Methaneselenol + 2 H2O + 2 NADP+  (C 00001)
   Genes: PP_4456